One subsystem of Lactobacillus crispatus DSM 20584 = JCM 1185 (Tjmoutinho/Lactobacillus), a genome-scale metabolic model of Lactobacillus crispatus DSM 20584 = JCM 1185 = ATCC 33820: 97 reactions and 65 genes.
The model file names no subsystems; reactions are grouped by the subsystem or pathway that their identifiers have in BiGG, VMH, KEGG or MetaCyc, so a group may be only a fragment of its pathway.

reaction | equation | compartment | EC | gene rule | PMID
hydrogenase (ubiquinone-8: 2 protons) | 2 H+ [cytosol] + H2 [cytosol] + Ubiquinone-8 [cytosol] -> 2 H+ [extracellular] + Ubiquinol-8 [cytosol] | several | 1.18.99.1 | 1423736_._4_._peg_._1258 | -
L-methionine R-oxide transport via ABC system | H2O [cytosol] + ATP [cytosol] + L-methionine R-oxide [extracellular] -> ADP [cytosol] + Phosphate [cytosol] + H+ [cytosol] + L-methionine R-oxide [cytosol] | several | - | (1423736_._4_._peg_._720 or 1423736_._4_._peg_._974 or 1423736_._4_._peg_._992) and 1423736_._4_._peg_._718 | -
Lead (Pb+2) ABC transporter | H2O [cytosol] + ATP [cytosol] + Pb [cytosol] -> ADP [cytosol] + Phosphate [cytosol] + H+ [cytosol] + Pb [extracellular] | several | - | 1423736_._4_._peg_._1181 or 1423736_._4_._peg_._409 | -
glycine transport in/out via proton symport | Glycine [extracellular] + H+ [extracellular] <-> Glycine [cytosol] + H+ [cytosol] | several | 2.A.3.1.- | 1423736_._4_._peg_._1273 or 1423736_._4_._peg_._597 | -
oligopeptide-transporting ATPase | H2O [cytosol] + ATP [cytosol] + L-alanylglycine [extracellular] -> ADP [cytosol] + Phosphate [cytosol] + H+ [cytosol] + L-alanylglycine [cytosol] | several | 3.6.3.23, 3.A.1.5.- | (1423736_._4_._peg_._419 or 1423736_._4_._peg_._543) or (1423736_._4_._peg_._417 or 1423736_._4_._peg_._545) or (1423736_._4_._peg_._420 or 1423736_._4_._peg_._544) or (1423736_._4_._peg_._1531 or 1423736_._4_._peg_._360 or 1423736_._4_._peg_._37 or 1423736_._4_._peg_._386 or 1423736_._4_._peg_._416 or 1423736_._4_._peg_._548 or 1423736_._4_._peg_._549 or 1423736_._4_._peg_._763 or 1423736_._4_._peg_._988) | -
Dipeptide transport via ABC system (ala-thr) | H2O [cytosol] + ATP [cytosol] + ala-L-Thr-L [extracellular] -> ADP [cytosol] + Phosphate [cytosol] + H+ [cytosol] + ala-L-Thr-L [cytosol] | several | 3.A.1.5.- | (1423736_._4_._peg_._419 or 1423736_._4_._peg_._543) or (1423736_._4_._peg_._417 or 1423736_._4_._peg_._545) or (1423736_._4_._peg_._420 or 1423736_._4_._peg_._544) or (1423736_._4_._peg_._1531 or 1423736_._4_._peg_._360 or 1423736_._4_._peg_._37 or 1423736_._4_._peg_._386 or 1423736_._4_._peg_._416 or 1423736_._4_._peg_._548 or 1423736_._4_._peg_._549 or 1423736_._4_._peg_._763 or 1423736_._4_._peg_._988) | -
Dipeptide transport via ABC system (ala-glu) | H2O [cytosol] + ATP [cytosol] + ala-L-glu-L [extracellular] -> ADP [cytosol] + Phosphate [cytosol] + H+ [cytosol] + ala-L-glu-L [cytosol] | several | 3.A.1.5.- | (1423736_._4_._peg_._419 or 1423736_._4_._peg_._543) or (1423736_._4_._peg_._417 or 1423736_._4_._peg_._545) or (1423736_._4_._peg_._420 or 1423736_._4_._peg_._544) or (1423736_._4_._peg_._1531 or 1423736_._4_._peg_._360 or 1423736_._4_._peg_._37 or 1423736_._4_._peg_._386 or 1423736_._4_._peg_._416 or 1423736_._4_._peg_._548 or 1423736_._4_._peg_._549 or 1423736_._4_._peg_._763 or 1423736_._4_._peg_._988) | -
salicin transport via PEP:Pyr PTS | Phosphoenolpyruvate [cytosol] + Salicin [extracellular] <-> Pyruvate [cytosol] + Salicin-6P [cytosol] | several | - | 1423736_._4_._peg_._112 and 1423736_._4_._peg_._1770 and 1423736_._4_._peg_._1770 and 1423736_._4_._peg_._1770 | -
D-glucosamine transport via PEP:Pyr PTS | Phosphoenolpyruvate [cytosol] + GLUM [extracellular] <-> Pyruvate [cytosol] + D-Glucosamine phosphate [cytosol] | several | - | 1423736_._4_._peg_._112 | -
D-fructose transport via PEP:Pyr PTS | Phosphoenolpyruvate [cytosol] + D-Fructose [extracellular] <-> Pyruvate [cytosol] + D-fructose-1-phosphate [cytosol] | several | - | 1423736_._4_._peg_._112 and 1423736_._4_._peg_._1402 and 1423736_._4_._peg_._1402 and 1423736_._4_._peg_._1402 | -
mannitol transport via PEP:Pyr PTS | Phosphoenolpyruvate [cytosol] + D-Mannitol [extracellular] <-> Pyruvate [cytosol] + D-mannitol-1-phosphate [cytosol] | several | - | 1423736_._4_._peg_._112 | -
maltose transport via PEP:Pyr PTS | Phosphoenolpyruvate [cytosol] + Maltose [extracellular] <-> Pyruvate [cytosol] + maltose-6-phosphate [cytosol] | several | - | 1423736_._4_._peg_._112 | -
sucrose transport via PEP:Pyr PTS | Phosphoenolpyruvate [cytosol] + Sucrose [extracellular] <-> Pyruvate [cytosol] + 6-Phosphosucrose [cytosol] | several | - | 1423736_._4_._peg_._112 and 1423736_._4_._peg_._470 and 1423736_._4_._peg_._470 | -
Galactitol transport via PEP:Pyr PTS | Phosphoenolpyruvate [cytosol] + Dulcose [extracellular] <-> Pyruvate [cytosol] + Galactitol 1-phosphate [cytosol] | several | - | 1423736_._4_._peg_._112 | -
N-Acetyl-D-glucosamine transport via PEP:Pyr PTS | Phosphoenolpyruvate [cytosol] + N-Acetyl-D-glucosamine [extracellular] <-> Pyruvate [cytosol] + N-Acetyl-D-glucosamine 6-phosphate [cytosol] | several | - | 1423736_._4_._peg_._112 | -
arbutin transport via PEP:Pyr PTS | Phosphoenolpyruvate [cytosol] + Ursin [extracellular] <-> Pyruvate [cytosol] + Arbutin-6P [cytosol] | several | - | 1423736_._4_._peg_._112 and 1423736_._4_._peg_._1770 and 1423736_._4_._peg_._1770 and 1423736_._4_._peg_._1770 | -
Lactose transport via PEP:Pyr PTS | Phosphoenolpyruvate [cytosol] + LACT [extracellular] <-> Pyruvate [cytosol] + Lactose-6-phosphate [cytosol] | several | - | 1423736_._4_._peg_._1230 or 1423736_._4_._peg_._1228 or 1423736_._4_._peg_._1230 | -
D-sorbitol transport via PEP:Pyr PTS | Phosphoenolpyruvate [cytosol] + Sorbitol [extracellular] <-> Pyruvate [cytosol] + Sorbitol 6-phosphate [cytosol] | several | - | 1423736_._4_._peg_._112 | -
D-mannose transport via PEP:Pyr PTS | Phosphoenolpyruvate [cytosol] + D-Mannose [extracellular] <-> Pyruvate [cytosol] + D-mannose-6-phosphate [cytosol] | several | - | 1423736_._4_._peg_._1278 or (1423736_._4_._peg_._112 and 1423736_._4_._peg_._1279 and 1423736_._4_._peg_._1280 and 1423736_._4_._peg_._1280) | -
D-glucose transport via PEP:Pyr PTS | D-Glucose [extracellular] + Phosphoenolpyruvate [cytosol] <-> Pyruvate [cytosol] + D-glucose-6-phosphate [cytosol] | several | - | 1423736_._4_._peg_._112 | -
trehalose transport via PEP:Pyr PTS | Phosphoenolpyruvate [cytosol] + TRHL [extracellular] <-> Pyruvate [cytosol] + Trehalose 6-phosphate [cytosol] | several | - | 1423736_._4_._peg_._112 and 1423736_._4_._peg_._1466 and 1423736_._4_._peg_._1466 | -
cellobiose transport via PEP:Pyr PTS | Phosphoenolpyruvate [cytosol] + CELB [extracellular] <-> Pyruvate [cytosol] + cellobiose 6-phoshate [cytosol] | several | - | (1423736_._4_._peg_._1232 or 1423736_._4_._peg_._149 or 1423736_._4_._peg_._1673 or 1423736_._4_._peg_._1678 or 1423736_._4_._peg_._19 or 1423736_._4_._peg_._20) or 1423736_._4_._peg_._626 | -
Cadmium-translocating P-type ATPase | H2O [cytosol] + ATP [cytosol] + Cd2+ [cytosol] -> ADP [cytosol] + Phosphate [cytosol] + H+ [cytosol] + Cd2+ [extracellular] | several | 3.6.3.3, 3.6.3.46, 3.A.3.-.- | 1423736_._4_._peg_._1181 or 1423736_._4_._peg_._409 | -
ATP phosphohydrolase (glycerol-3-phosphate-importing) | H2O [cytosol] + ATP [cytosol] + Glycerol-3-phosphate [extracellular] -> ADP [cytosol] + Phosphate [cytosol] + H+ [cytosol] + Glycerol-3-phosphate [cytosol] | several | 3.6.3.20, 7.6.2.j | 1423736_._4_._peg_._1123 or 1423736_._4_._peg_._1125 | -
H2Ot5 | H2O [cytosol] -> H2O [extracellular] | several | - | - | -
oligopeptide-transporting ATPase | H2O [cytosol] + ATP [cytosol] + Cys-Gly [extracellular] -> ADP [cytosol] + Phosphate [cytosol] + H+ [cytosol] + Cys-Gly [cytosol] | several | 3.6.3.23, 3.A.1.5.- | (1423736_._4_._peg_._419 or 1423736_._4_._peg_._543) or (1423736_._4_._peg_._417 or 1423736_._4_._peg_._545) or (1423736_._4_._peg_._420 or 1423736_._4_._peg_._544) or (1423736_._4_._peg_._1531 or 1423736_._4_._peg_._360 or 1423736_._4_._peg_._37 or 1423736_._4_._peg_._386 or 1423736_._4_._peg_._416 or 1423736_._4_._peg_._548 or 1423736_._4_._peg_._549 or 1423736_._4_._peg_._763 or 1423736_._4_._peg_._988) | -
arginine/ornithine antiporter | L-Arginine [extracellular] + Ornithine [cytosol] <-> L-Arginine [cytosol] + Ornithine [extracellular] | several | - | 1423736_._4_._peg_._1938 | -
oligopeptide-transporting ATPase | H2O [cytosol] + ATP [cytosol] + Gly-Met [extracellular] -> ADP [cytosol] + Phosphate [cytosol] + H+ [cytosol] + Gly-Met [cytosol] | several | 3.6.3.23, 3.A.1.5.- | (1423736_._4_._peg_._419 or 1423736_._4_._peg_._543) or (1423736_._4_._peg_._417 or 1423736_._4_._peg_._545) or (1423736_._4_._peg_._420 or 1423736_._4_._peg_._544) or (1423736_._4_._peg_._1531 or 1423736_._4_._peg_._360 or 1423736_._4_._peg_._37 or 1423736_._4_._peg_._386 or 1423736_._4_._peg_._416 or 1423736_._4_._peg_._548 or 1423736_._4_._peg_._549 or 1423736_._4_._peg_._763 or 1423736_._4_._peg_._988) | -
phosphate-transporting ATPase | H2O [cytosol] + ATP [cytosol] + Phosphate [extracellular] <-> ADP [cytosol] + 2 Phosphate [cytosol] + H+ [cytosol] | several | 3.6.3.27, 3.A.1.7.-, 7.3.2.1 | (1423736_._4_._peg_._634 or 1423736_._4_._peg_._635) and 1423736_._4_._peg_._636 and 1423736_._4_._peg_._637 and 1423736_._4_._peg_._638 | -
nonpolar-amino-acid-transporting ATPase | H2O [cytosol] + ATP [cytosol] + L-Methionine [extracellular] -> ADP [cytosol] + Phosphate [cytosol] + L-Methionine [cytosol] + H+ [cytosol] | several | 3.6.3.22 | (1423736_._4_._peg_._720 or 1423736_._4_._peg_._974 or 1423736_._4_._peg_._992) and 1423736_._4_._peg_._718 | -
cytochrome oxidase bo3 (ubiquinol-8: 2.5 protons) | 0.5 O2 [cytosol] + 2.5 H+ [cytosol] + Ubiquinol-8 [cytosol] -> H2O [cytosol] + 2.5 H+ [extracellular] + Ubiquinone-8 [cytosol] | several | - | 1423736_._4_._peg_._1257 and 1423736_._4_._peg_._1258 | -
zinc transport via ABC system | H2O [cytosol] + ATP [cytosol] + Zn2+ [extracellular] -> ADP [cytosol] + Phosphate [cytosol] + Zn2+ [cytosol] + H+ [cytosol] | several | 3.A.1.15.-, 7.2.2.s | 1423736_._4_._peg_._1405 | -
oligopeptide-transporting ATPase | H2O [cytosol] + ATP [cytosol] + ala-L-asp-L [extracellular] -> ADP [cytosol] + Phosphate [cytosol] + H+ [cytosol] + ala-L-asp-L [cytosol] | several | 3.6.3.23, 3.A.1.5.- | (1423736_._4_._peg_._419 or 1423736_._4_._peg_._543) or (1423736_._4_._peg_._417 or 1423736_._4_._peg_._545) or (1423736_._4_._peg_._420 or 1423736_._4_._peg_._544) or (1423736_._4_._peg_._1531 or 1423736_._4_._peg_._360 or 1423736_._4_._peg_._37 or 1423736_._4_._peg_._386 or 1423736_._4_._peg_._416 or 1423736_._4_._peg_._548 or 1423736_._4_._peg_._549 or 1423736_._4_._peg_._763 or 1423736_._4_._peg_._988) | -
Gly-Phe ABC transporters | H2O [cytosol] + ATP [cytosol] + Gly-Phe [extracellular] -> ADP [cytosol] + Phosphate [cytosol] + H+ [cytosol] + Gly-Phe [cytosol] | several | 3.A.1.5.- | (1423736_._4_._peg_._419 or 1423736_._4_._peg_._543) or (1423736_._4_._peg_._417 or 1423736_._4_._peg_._545) or (1423736_._4_._peg_._420 or 1423736_._4_._peg_._544) or (1423736_._4_._peg_._1531 or 1423736_._4_._peg_._360 or 1423736_._4_._peg_._37 or 1423736_._4_._peg_._386 or 1423736_._4_._peg_._416 or 1423736_._4_._peg_._548 or 1423736_._4_._peg_._549 or 1423736_._4_._peg_._763 or 1423736_._4_._peg_._988) | -
D-serine transport via proton symport | H+ [extracellular] + D-Serine [extracellular] <-> H+ [cytosol] + D-Serine [cytosol] | several | 2.A.3.1.- | 1423736_._4_._peg_._1273 or 1423736_._4_._peg_._597 | -
4-aminobutyrate/glutamate antiport | L-Glutamate [extracellular] + GABA [cytosol] <-> L-Glutamate [cytosol] + GABA [extracellular] | several | - | 1423736_._4_._peg_._1215 | -
SERt2 | L-Serine [extracellular] + H+ [extracellular] <-> L-Serine [cytosol] + H+ [cytosol] | several | 2.A.42.-.- | 1423736_._4_._peg_._1273 or 1423736_._4_._peg_._597 | -
D-methionine transport via ABC system | H2O [cytosol] + ATP [cytosol] + D-Methionine [extracellular] -> ADP [cytosol] + Phosphate [cytosol] + H+ [cytosol] + D-Methionine [cytosol] | several | 7.4.2.j | (1423736_._4_._peg_._720 or 1423736_._4_._peg_._974 or 1423736_._4_._peg_._992) and 1423736_._4_._peg_._718 | -
Gly-Cys ABC transporters | H2O [cytosol] + ATP [cytosol] + Gly-Cys [extracellular] -> ADP [cytosol] + Phosphate [cytosol] + H+ [cytosol] + Gly-Cys [cytosol] | several | 3.A.1.5.- | (1423736_._4_._peg_._419 or 1423736_._4_._peg_._543) or (1423736_._4_._peg_._417 or 1423736_._4_._peg_._545) or (1423736_._4_._peg_._420 or 1423736_._4_._peg_._544) or (1423736_._4_._peg_._1531 or 1423736_._4_._peg_._360 or 1423736_._4_._peg_._37 or 1423736_._4_._peg_._386 or 1423736_._4_._peg_._416 or 1423736_._4_._peg_._548 or 1423736_._4_._peg_._549 or 1423736_._4_._peg_._763 or 1423736_._4_._peg_._988) | -
Xanthine ion-coupled transport | H+ [extracellular] + XAN [extracellular] <-> H+ [cytosol] + XAN [cytosol] | several | 2.A.40.-.- | 1423736_._4_._peg_._512 | -
oligopeptide-transporting ATPase | H2O [cytosol] + ATP [cytosol] + Gly-Gln [extracellular] -> ADP [cytosol] + Phosphate [cytosol] + H+ [cytosol] + Gly-Gln [cytosol] | several | 3.6.3.23, 3.A.1.5.- | (1423736_._4_._peg_._419 or 1423736_._4_._peg_._543) or (1423736_._4_._peg_._417 or 1423736_._4_._peg_._545) or (1423736_._4_._peg_._420 or 1423736_._4_._peg_._544) or (1423736_._4_._peg_._1531 or 1423736_._4_._peg_._360 or 1423736_._4_._peg_._37 or 1423736_._4_._peg_._386 or 1423736_._4_._peg_._416 or 1423736_._4_._peg_._548 or 1423736_._4_._peg_._549 or 1423736_._4_._peg_._763 or 1423736_._4_._peg_._988) | -
riboflavin transport in via proton symport | H+ [extracellular] + Riboflavin [extracellular] <-> H+ [cytosol] + Riboflavin [cytosol] | several | - | 1423736_._4_._peg_._2026 | -
ATP phosphohydrolase (disaccharide-importing) | H2O [cytosol] + ATP [cytosol] + Amylotriose [extracellular] -> ADP [cytosol] + Phosphate [cytosol] + H+ [cytosol] + Amylotriose [cytosol] | several | 3.6.3.18 | 1423736_._4_._peg_._1656 | -
D-alanine transport via proton symport | H+ [extracellular] + D-Alanine [extracellular] <-> H+ [cytosol] + D-Alanine [cytosol] | several | 2.A.3.1.- | (1423736_._4_._peg_._1273 or 1423736_._4_._peg_._597) or (1423736_._4_._peg_._1273 or 1423736_._4_._peg_._597) | -
Na+/malate symporter | L-Malate [extracellular] + Na+ [extracellular] <-> L-Malate [cytosol] + Na+ [cytosol] | several | - | 1423736_._4_._peg_._712 | -
Maltose permease MAL31 | H+ [extracellular] + L-Malate [extracellular] <-> H+ [cytosol] + L-Malate [cytosol] | several | 2.A.56.-.- | 1423736_._4_._peg_._712 | -
Maltose-ABC transport | H2O [cytosol] + ATP [cytosol] + Maltose [extracellular] -> ADP [cytosol] + Phosphate [cytosol] + H+ [cytosol] + Maltose [cytosol] | several | 3.6.3.18, 3.6.3.19, 3.A.1.1.- | 1423736_._4_._peg_._1656 | -
Gly-Try ABC transporters | H2O [cytosol] + ATP [cytosol] + Gly-Tyr [extracellular] -> ADP [cytosol] + Phosphate [cytosol] + H+ [cytosol] + Gly-Tyr [cytosol] | several | 3.A.1.5.- | (1423736_._4_._peg_._419 or 1423736_._4_._peg_._543) or (1423736_._4_._peg_._417 or 1423736_._4_._peg_._545) or (1423736_._4_._peg_._420 or 1423736_._4_._peg_._544) or (1423736_._4_._peg_._1531 or 1423736_._4_._peg_._360 or 1423736_._4_._peg_._37 or 1423736_._4_._peg_._386 or 1423736_._4_._peg_._416 or 1423736_._4_._peg_._548 or 1423736_._4_._peg_._549 or 1423736_._4_._peg_._763 or 1423736_._4_._peg_._988) | -
ATP phosphohydrolase (ferric-ion-transporting) | H2O [cytosol] + ATP [cytosol] + fe3 [extracellular] -> ADP [cytosol] + Phosphate [cytosol] + H+ [cytosol] + fe3 [cytosol] | several | 3.6.3.30, 7.2.2.e | - | -
Proton sodium antiport | H+ [cytosol] + Na+ [extracellular] <-> H+ [extracellular] + Na+ [cytosol] | several | - | 1423736_._4_._peg_._811 or 1423736_._4_._peg_._811 | -
cobalt transport in/out via permease (no H+) | Co2+ [cytosol] <-> Co2+ [extracellular] | several | - | 1423736_._4_._peg_._1128 | -
L-methionine S-oxide transport via ABC system | H2O [cytosol] + ATP [cytosol] + L-Methionine S-oxide [extracellular] -> ADP [cytosol] + Phosphate [cytosol] + H+ [cytosol] + L-Methionine S-oxide [cytosol] | several | - | (1423736_._4_._peg_._720 or 1423736_._4_._peg_._974 or 1423736_._4_._peg_._992) and 1423736_._4_._peg_._718 | -
Transport of a-ketoglutarate, extracellular | 2-Oxoglutarate [extracellular] + H+ [extracellular] <-> 2-Oxoglutarate [cytosol] + H+ [cytosol] | several | 2.A.1.6.- | 1423736_._4_._peg_._712 | -
Mercury (Hg+2) ABC transporter | H2O [cytosol] + ATP [cytosol] + Hg2+ [cytosol] -> ADP [cytosol] + Phosphate [cytosol] + H+ [cytosol] + Hg2+ [extracellular] | several | - | 1423736_._4_._peg_._1181 or 1423736_._4_._peg_._409 | -
oligopeptide-transporting ATPase | H2O [cytosol] + ATP [cytosol] + Ala-Leu [extracellular] -> ADP [cytosol] + Phosphate [cytosol] + H+ [cytosol] + Ala-Leu [cytosol] | several | 3.6.3.23, 3.A.1.5.- | (1423736_._4_._peg_._419 or 1423736_._4_._peg_._543) or (1423736_._4_._peg_._417 or 1423736_._4_._peg_._545) or (1423736_._4_._peg_._420 or 1423736_._4_._peg_._544) or (1423736_._4_._peg_._1531 or 1423736_._4_._peg_._360 or 1423736_._4_._peg_._37 or 1423736_._4_._peg_._386 or 1423736_._4_._peg_._416 or 1423736_._4_._peg_._548 or 1423736_._4_._peg_._549 or 1423736_._4_._peg_._763 or 1423736_._4_._peg_._988) | -
oligopeptide-transporting ATPase | H2O [cytosol] + ATP [cytosol] + gly-asp-L [extracellular] -> ADP [cytosol] + Phosphate [cytosol] + H+ [cytosol] + gly-asp-L [cytosol] | several | 3.6.3.23 | (1423736_._4_._peg_._419 or 1423736_._4_._peg_._543) or (1423736_._4_._peg_._417 or 1423736_._4_._peg_._545) or (1423736_._4_._peg_._420 or 1423736_._4_._peg_._544) or (1423736_._4_._peg_._1531 or 1423736_._4_._peg_._360 or 1423736_._4_._peg_._37 or 1423736_._4_._peg_._386 or 1423736_._4_._peg_._416 or 1423736_._4_._peg_._548 or 1423736_._4_._peg_._549 or 1423736_._4_._peg_._763 or 1423736_._4_._peg_._988) | -
cytochrome oxidase bd (menaquinol-8: 2 protons) | 0.5 O2 [cytosol] + 2 H+ [cytosol] + Menaquinol 8 [cytosol] -> H2O [cytosol] + 2 H+ [extracellular] + Menaquinone 8 [cytosol] | several | - | 1423736_._4_._peg_._1258 or 1423736_._4_._peg_._1257 | -
Hypoxanthine ion-coupled transport | H+ [extracellular] + HYXN [extracellular] <-> H+ [cytosol] + HYXN [cytosol] | several | - | 1423736_._4_._peg_._1195 or 1423736_._4_._peg_._1201 | -
Dipeptide transport via ABC system (gly-pro-L) | H2O [cytosol] + ATP [cytosol] + gly-pro-L [extracellular] -> ADP [cytosol] + Phosphate [cytosol] + H+ [cytosol] + gly-pro-L [cytosol] | several | 3.A.1.5.- | (1423736_._4_._peg_._419 or 1423736_._4_._peg_._543) or (1423736_._4_._peg_._417 or 1423736_._4_._peg_._545) or (1423736_._4_._peg_._420 or 1423736_._4_._peg_._544) or (1423736_._4_._peg_._1531 or 1423736_._4_._peg_._360 or 1423736_._4_._peg_._37 or 1423736_._4_._peg_._386 or 1423736_._4_._peg_._416 or 1423736_._4_._peg_._548 or 1423736_._4_._peg_._549 or 1423736_._4_._peg_._763 or 1423736_._4_._peg_._988) | -
maltohexaose transport via ABC system | H2O [cytosol] + ATP [cytosol] + Maltohexaose [extracellular] -> ADP [cytosol] + Phosphate [cytosol] + H+ [cytosol] + Maltohexaose [cytosol] | several | - | 1423736_._4_._peg_._1656 | -
Gly-Leu ABC transporters | H2O [cytosol] + ATP [cytosol] + Gly-Leu [extracellular] -> ADP [cytosol] + Phosphate [cytosol] + H+ [cytosol] + Gly-Leu [cytosol] | several | 3.A.1.5.- | (1423736_._4_._peg_._419 or 1423736_._4_._peg_._543) or (1423736_._4_._peg_._417 or 1423736_._4_._peg_._545) or (1423736_._4_._peg_._420 or 1423736_._4_._peg_._544) or (1423736_._4_._peg_._1531 or 1423736_._4_._peg_._360 or 1423736_._4_._peg_._37 or 1423736_._4_._peg_._386 or 1423736_._4_._peg_._416 or 1423736_._4_._peg_._548 or 1423736_._4_._peg_._549 or 1423736_._4_._peg_._763 or 1423736_._4_._peg_._988) | -
O2 transport via diffusion | O2 [extracellular] <-> O2 [cytosol] | several | - | - | -
Dipeptide transport via ABC system (gly-glu) | H2O [cytosol] + ATP [cytosol] + gly-glu-L [extracellular] -> ADP [cytosol] + Phosphate [cytosol] + H+ [cytosol] + gly-glu-L [cytosol] | several | - | (1423736_._4_._peg_._419 or 1423736_._4_._peg_._543) or (1423736_._4_._peg_._417 or 1423736_._4_._peg_._545) or (1423736_._4_._peg_._420 or 1423736_._4_._peg_._544) or (1423736_._4_._peg_._1531 or 1423736_._4_._peg_._360 or 1423736_._4_._peg_._37 or 1423736_._4_._peg_._386 or 1423736_._4_._peg_._416 or 1423736_._4_._peg_._548 or 1423736_._4_._peg_._549 or 1423736_._4_._peg_._763 or 1423736_._4_._peg_._988) | -
oligopeptide-transporting ATPase | H2O [cytosol] + ATP [cytosol] + Ala-Gln [extracellular] -> ADP [cytosol] + Phosphate [cytosol] + H+ [cytosol] + Ala-Gln [cytosol] | several | 3.6.3.23, 3.A.1.5.- | (1423736_._4_._peg_._419 or 1423736_._4_._peg_._543) or (1423736_._4_._peg_._417 or 1423736_._4_._peg_._545) or (1423736_._4_._peg_._420 or 1423736_._4_._peg_._544) or (1423736_._4_._peg_._1531 or 1423736_._4_._peg_._360 or 1423736_._4_._peg_._37 or 1423736_._4_._peg_._386 or 1423736_._4_._peg_._416 or 1423736_._4_._peg_._548 or 1423736_._4_._peg_._549 or 1423736_._4_._peg_._763 or 1423736_._4_._peg_._988) | -
Uracil permease | H+ [extracellular] + Uracil [extracellular] <-> H+ [cytosol] + Uracil [cytosol] | several | 2.A.40.-.- | 1423736_._4_._peg_._2079 | -
ATP phosphohydrolase (polar-amino-acid-importing) | H2O [cytosol] + ATP [cytosol] + L-Glutamine [extracellular] -> ADP [cytosol] + Phosphate [cytosol] + L-Glutamine [cytosol] + H+ [cytosol] | several | 3.6.3.21, 7.4.2.1 | 1423736_._4_._peg_._798 | -
Dipeptide transport via ABC system (met-ala) | H2O [cytosol] + ATP [cytosol] + met-L-ala-L [extracellular] -> ADP [cytosol] + Phosphate [cytosol] + H+ [cytosol] + met-L-ala-L [cytosol] | several | 3.A.1.5.- | (1423736_._4_._peg_._419 or 1423736_._4_._peg_._543) or (1423736_._4_._peg_._417 or 1423736_._4_._peg_._545) or (1423736_._4_._peg_._420 or 1423736_._4_._peg_._544) or (1423736_._4_._peg_._1531 or 1423736_._4_._peg_._360 or 1423736_._4_._peg_._37 or 1423736_._4_._peg_._386 or 1423736_._4_._peg_._416 or 1423736_._4_._peg_._548 or 1423736_._4_._peg_._549 or 1423736_._4_._peg_._763 or 1423736_._4_._peg_._988) | -
Dipeptide transport via ABC system (gly-asn) | H2O [cytosol] + ATP [cytosol] + gly-asn-L [extracellular] -> ADP [cytosol] + Phosphate [cytosol] + H+ [cytosol] + gly-asn-L [cytosol] | several | 3.A.1.5.- | (1423736_._4_._peg_._419 or 1423736_._4_._peg_._543) or (1423736_._4_._peg_._417 or 1423736_._4_._peg_._545) or (1423736_._4_._peg_._420 or 1423736_._4_._peg_._544) or (1423736_._4_._peg_._1531 or 1423736_._4_._peg_._360 or 1423736_._4_._peg_._37 or 1423736_._4_._peg_._386 or 1423736_._4_._peg_._416 or 1423736_._4_._peg_._548 or 1423736_._4_._peg_._549 or 1423736_._4_._peg_._763 or 1423736_._4_._peg_._988) | -
Potassium uptake | K+ [extracellular] <-> K+ [cytosol] | several | 1.A.1.-.- | 1423736_._4_._peg_._1542 | -
oligopeptide-transporting ATPase | H2O [cytosol] + ATP [cytosol] + Ala-His [extracellular] -> ADP [cytosol] + Phosphate [cytosol] + H+ [cytosol] + Ala-His [cytosol] | several | 3.6.3.23, 3.A.1.5.- | (1423736_._4_._peg_._419 or 1423736_._4_._peg_._543) or (1423736_._4_._peg_._417 or 1423736_._4_._peg_._545) or (1423736_._4_._peg_._420 or 1423736_._4_._peg_._544) or (1423736_._4_._peg_._1531 or 1423736_._4_._peg_._360 or 1423736_._4_._peg_._37 or 1423736_._4_._peg_._386 or 1423736_._4_._peg_._416 or 1423736_._4_._peg_._548 or 1423736_._4_._peg_._549 or 1423736_._4_._peg_._763 or 1423736_._4_._peg_._988) | -
thiamine transport via ABC system | H2O [cytosol] + ATP [cytosol] + Thiamin [extracellular] -> ADP [cytosol] + Phosphate [cytosol] + H+ [cytosol] + Thiamin [cytosol] | several | 7.6.2.p | 1423736_._4_._peg_._329 and 1423736_._4_._peg_._330 | -
CO2 transporter via diffusion | CO2 [extracellular] <-> CO2 [cytosol] | several | - | - | -
L-tryptophan transport in via proton symport | L-Tryptophan [extracellular] + H+ [extracellular] -> L-Tryptophan [cytosol] + H+ [cytosol] | several | 2.A.3.1.- | - | -
nonpolar-amino-acid-transporting ATPase | H2O [cytosol] + ATP [cytosol] + L-Isoleucine [extracellular] -> ADP [cytosol] + Phosphate [cytosol] + H+ [cytosol] + L-Isoleucine [cytosol] | several | 3.6.3.22 | - | -
Cobinamide transport via ABC system | H2O [cytosol] + ATP [cytosol] + Cobinamide [extracellular] -> ADP [cytosol] + Phosphate [cytosol] + H+ [cytosol] + Cobinamide [cytosol] | several | 7.6.2.g | - | -
sulfate transport in via proton symport | Sulfate [extracellular] + H+ [extracellular] -> Sulfate [cytosol] + H+ [cytosol] | several | 2.A.53.-.- | - | -
manganese transport in via proton symport | Mn2+ [extracellular] + H+ [extracellular] -> Mn2+ [cytosol] + H+ [cytosol] | several | 2.A.55.-.- | - | -
calcium transport in/out via proton antiporter | Ca2+ [extracellular] + H+ [cytosol] -> Ca2+ [cytosol] + H+ [extracellular] | several | 2.A.19.-.- | - | -
Heme transport via ABC system | H2O [cytosol] + ATP [cytosol] + Heme [extracellular] -> ADP [cytosol] + Phosphate [cytosol] + Heme [cytosol] + H+ [cytosol] | several | - | - | -
nonpolar-amino-acid-transporting ATPase | H2O [cytosol] + ATP [cytosol] + L-Valine [extracellular] -> ADP [cytosol] + Phosphate [cytosol] + H+ [cytosol] + L-Valine [cytosol] | several | 3.6.3.22 | - | -
CoA transporter | CoA [extracellular] -> CoA [cytosol] | several | - | - | -
M-diaminopimelic acid ABC transport | H2O [cytosol] + ATP [cytosol] + meso-2,6-Diaminopimelate [extracellular] -> ADP [cytosol] + Phosphate [cytosol] + H+ [cytosol] + meso-2,6-Diaminopimelate [cytosol] | several | 7.4.2.- | - | -
Menaquinone transport | Menaquinone 7 [extracellular] -> Menaquinone 7 [cytosol] | several | - | - | -
ARGt2 | L-Arginine [extracellular] + H+ [extracellular] -> L-Arginine [cytosol] + H+ [cytosol] | several | - | - | -
putrescine transport via ABC system | H2O [cytosol] + ATP [cytosol] + Putrescine [extracellular] -> ADP [cytosol] + Phosphate [cytosol] + H+ [cytosol] + Putrescine [cytosol] | several | 3.6.3.31 | - | -
spermidine transport via ABC system | H2O [cytosol] + ATP [cytosol] + Spermidine [extracellular] -> ADP [cytosol] + Phosphate [cytosol] + H+ [cytosol] + Spermidine [cytosol] | several | 3.6.3.31 | - | -
ATP phosphohydrolase (polar-amino-acid-importing) | H2O [cytosol] + ATP [cytosol] + L-Lysine [extracellular] -> ADP [cytosol] + Phosphate [cytosol] + L-Lysine [cytosol] + H+ [cytosol] | several | 3.6.3.21 | - | -
folate transport via proton simport | H+ [extracellular] + Folate [extracellular] -> H+ [cytosol] + Folate [cytosol] | several | - | - | -
Guanosine ion-coupled transport | H+ [extracellular] + Guanosine [extracellular] -> H+ [cytosol] + Guanosine [cytosol] | several | - | - | -
Octadecanoate transport via proton symport | H+ [extracellular] + ocdca [extracellular] -> H+ [cytosol] + ocdca [cytosol] | several | - | - | -
NADP transporter | NADP [extracellular] -> NADP [cytosol] | several | - | - | -
NADH dehydrogenase (demethylmenaquinone-8 & 2.8 protons) | NAD [cytosol] + 2.8 H+ [extracellular] + 2-Demethylmenaquinol 8 [cytosol] -> NADH [cytosol] + 3.8 H+ [cytosol] + 2-Demethylmenaquinone 8 [cytosol] | several | 1.6.5.3 | - | -
chlorideion transport out via diffusion | Cl- [extracellular] -> Cl- [cytosol] | several | - | - | -
Copper transport via ABC system | H2O [cytosol] + ATP [cytosol] + Cu2+ [extracellular] -> ADP [cytosol] + Phosphate [cytosol] + Cu2+ [cytosol] + H+ [cytosol] | several | - | 1423736_._4_._peg_._1181 or 1423736_._4_._peg_._409 | -
Copper-transporting ATPase | H2O [cytosol] + ATP [cytosol] + Cu2+ [cytosol] -> ADP [cytosol] + Phosphate [cytosol] + Cu2+ [extracellular] + H+ [cytosol] | several | 3.6.3.-, 3.6.3.4, 3.A.3.-.- | 1423736_._4_._peg_._1181 or 1423736_._4_._peg_._409 | -
Mg2+-importing ATPase | H2O [cytosol] + ATP [cytosol] + Mg [extracellular] -> ADP [cytosol] + Phosphate [cytosol] + H+ [cytosol] + Mg [cytosol] | several | 3.6.3.2, 7.2.2.m | - | -
magnesium transport in/out via permease (no H+) | Mg [cytosol] <-> Mg [extracellular] | several | 1.A.35.-.- | 1423736_._4_._peg_._1128 | -

Genes: 1423736_._4_._peg_._1258, 1423736_._4_._peg_._720, 1423736_._4_._peg_._974, 1423736_._4_._peg_._992, 1423736_._4_._peg_._718, 1423736_._4_._peg_._1181, 1423736_._4_._peg_._409, 1423736_._4_._peg_._1273, 1423736_._4_._peg_._597, 1423736_._4_._peg_._419, 1423736_._4_._peg_._543, 1423736_._4_._peg_._417, 1423736_._4_._peg_._545, 1423736_._4_._peg_._420, 1423736_._4_._peg_._544, 1423736_._4_._peg_._1531, 1423736_._4_._peg_._360, 1423736_._4_._peg_._37, 1423736_._4_._peg_._386, 1423736_._4_._peg_._416, 1423736_._4_._peg_._548, 1423736_._4_._peg_._549, 1423736_._4_._peg_._763, 1423736_._4_._peg_._988, 1423736_._4_._peg_._112, 1423736_._4_._peg_._1770, 1423736_._4_._peg_._1402, 1423736_._4_._peg_._1123, 1423736_._4_._peg_._1125, 1423736_._4_._peg_._1938, 1423736_._4_._peg_._634, 1423736_._4_._peg_._635, 1423736_._4_._peg_._636, 1423736_._4_._peg_._637, 1423736_._4_._peg_._638, 1423736_._4_._peg_._1257, 1423736_._4_._peg_._1405, 1423736_._4_._peg_._470, 1423736_._4_._peg_._1215, 1423736_._4_._peg_._1230, 1423736_._4_._peg_._1228, 1423736_._4_._peg_._512, 1423736_._4_._peg_._2026, 1423736_._4_._peg_._1656, 1423736_._4_._peg_._712, 1423736_._4_._peg_._1278, 1423736_._4_._peg_._1279, 1423736_._4_._peg_._1280, 1423736_._4_._peg_._811, 1423736_._4_._peg_._1128, 1423736_._4_._peg_._1466, 1423736_._4_._peg_._1195, 1423736_._4_._peg_._1201, 1423736_._4_._peg_._2079, 1423736_._4_._peg_._798, 1423736_._4_._peg_._1542, 1423736_._4_._peg_._329, 1423736_._4_._peg_._330, 1423736_._4_._peg_._1232, 1423736_._4_._peg_._149, 1423736_._4_._peg_._1673, 1423736_._4_._peg_._1678, 1423736_._4_._peg_._19, 1423736_._4_._peg_._20, 1423736_._4_._peg_._626

Subsystem: Transport